One subsystem of KBase model GCF_000011025.1, a genome-scale metabolic model of Rothia mucilaginosa DY-18: 7 reactions and 6 genes.
The model file names no subsystems; reactions are grouped by the subsystem or pathway that their identifiers have in BiGG, VMH, KEGG or MetaCyc, so a group may be only a fragment of its pathway.

1. glycine oxidase, EC 1.4.3.19
   Glycine => 3 H+ + Iminoglycine  (cytosol)
   Genes: RMDY18_RS07475

2. Thiamin hydrolase, EC 3.5.99.2
   H2O + Thiamin => H+ + Toxopyrimidine + 4-Methyl-5--2-hydroxyethyl-thiazole  (cytosol)
   Genes: RMDY18_RS03925

3. ATP:4-amino-5-hydroxymethyl-2-methylpyrimidine 5-phosphotransferase, EC 2.7.1.49
   ATP + Toxopyrimidine <=> ADP + H+ + 4-Amino-5-phosphomethyl-2-methylpyrimidine  (cytosol)
   Genes: RMDY18_RS04995

4. ATP:4-amino-2-methyl-5-phosphomethylpyrimidine phosphotransferase, EC 2.7.4.7
   ATP + H+ + 4-Amino-5-phosphomethyl-2-methylpyrimidine <=> ADP + 4-Amino-2-methyl-5-diphosphomethylpyrimidine  (cytosol)
   Genes: RMDY18_RS04995

5. 2-methyl-4-amino-5-hydroxymethylpyrimidine-diphosphate:4-methyl-5-(2-phosphoethyl)-thiazole 2-methyl-4-aminopyridine-5-methenyltransferase, EC 2.5.1.3
   4-Methyl-5--2-phosphoethyl-thiazole + 4-Amino-2-methyl-5-diphosphomethylpyrimidine <=> PPi + Thiamine phosphate  (cytosol)
   Genes: RMDY18_RS07470

6. ATP:thiamin-phosphate phosphotransferase, EC 2.7.4.16
   ATP + H+ + Thiamine phosphate <=> ADP + TPP  (cytosol)
   Genes: RMDY18_RS03590

7. 1-Deoxy-D-xylulose-5-phosphate pyruvate-lyase (carboxylating), EC 2.2.1.7
   Pyruvate + H+ + Glyceraldehyde3-phosphate => CO2 + 1-deoxy-D-xylulose5-phosphate  (cytosol)
   Genes: RMDY18_RS05480

Genes: RMDY18_RS07470, RMDY18_RS04995, RMDY18_RS07475, RMDY18_RS03925, RMDY18_RS05480, RMDY18_RS03590

Subsystem: Thiamine metabolism